One subsystem of KBase model GCF_000015445.1, a genome-scale metabolic model of Bartonella bacilliformis KC583: 14 reactions and 9 genes.
The model file names no subsystems; reactions are grouped by the subsystem or pathway that their identifiers have in BiGG, VMH, KEGG or MetaCyc, so a group may be only a fragment of its pathway.

1. N2-Acetyl-L-ornithine:2-oxoglutarate aminotransferase, EC 2.6.1.11
   2-Oxoglutarate + N-Acetylornithine <=> L-Glutamate + 2-Acetamido-5-oxopentanoate  (cytosol)
   Genes: BARBAKC583_RS06280
   KEGG R02283

2. ATP:L-glutamate 5-phosphotransferase, EC 2.7.2.11
   ATP + L-Glutamate <=> ADP + L-Glutamyl 5-phosphate  (cytosol)
   Genes: proB [BARBAKC583_RS01530]
   KEGG R00239

3. L-glutamate-5-semialdehyde:NADP+ 5-oxidoreductase (phosphorylating), EC 1.2.1.41
   NADPH + H+ + L-Glutamyl 5-phosphate => NADP + Phosphate + L-Glutamate5-semialdehyde  (cytosol)
   Genes: BARBAKC583_RS01535
   KEGG R03313

4. L-glutamate 5-semialdehyde dehydratase (spontaneous)
   L-Glutamate5-semialdehyde => H2O + H+ + 1-Pyrroline-5-carboxylate  (cytosol)
   KEGG R03314

5. L-Proline:NADP+ 5-oxidoreductase, EC 1.5.1.2
   NADP + L-Proline <=> NADPH + 2 H+ + 1-Pyrroline-5-carboxylate  (cytosol)
   Genes: BARBAKC583_RS05055
   KEGG R01251

6. L-Proline:NAD+ 5-oxidoreductase, EC 1.5.1.2
   NAD + L-Proline <=> NADH + 2 H+ + 1-Pyrroline-5-carboxylate  (cytosol)
   Genes: BARBAKC583_RS05055
   KEGG R01248

7. Acetyl-CoA:L-glutamate N-acetyltransferase, EC 2.3.1.1
   Acetyl-CoA + L-Glutamate => CoA + H+ + N-Acetyl-L-glutamate  (cytosol)
   Genes: argJ [BARBAKC583_RS01740]
   KEGG R00259

8. N2-Acetyl-L-ornithine:L-glutamate N-acetyltransferase, EC 2.3.1.35
   L-Glutamate + N-Acetylornithine <=> Ornithine + N-Acetyl-L-glutamate  (cytosol)
   Genes: argJ [BARBAKC583_RS01740]
   KEGG R02282

9. Carbamoyl-phosphate:L-ornithine carbamoyltransferase, EC 2.1.3.3
   Ornithine + Carbamoylphosphate => Phosphate + H+ + Citrulline  (cytosol)
   Genes: argF [BARBAKC583_RS06285]
   KEGG R01398

10. L-ornithine carboxy-lyase (putrescine-forming), EC 4.1.1.17
   Ornithine + H+ => CO2 + Putrescine  (cytosol)
   KEGG R00670

11. ATP:N-acetyl-L-glutamate 5-phosphotransferase, EC 2.7.2.8
   ATP + N-Acetyl-L-glutamate <=> ADP + n-acetylglutamyl-phosphate  (cytosol)
   Genes: argB [BARBAKC583_RS06455]
   KEGG R02649

12. N-acetyl-L-glutamate-5-semialdehyde:NADP+ 5-oxidoreductase (phosphrylating), EC 1.2.1.38
   NADPH + H+ + n-acetylglutamyl-phosphate => NADP + Phosphate + 2-Acetamido-5-oxopentanoate  (cytosol)
   Genes: argC [BARBAKC583_RS03035]
   KEGG R03443

13. 4-Aminobutyraldehyde:NAD+ oxidoreductase, EC 1.2.1.3
   H2O + NADP + 4-Aminobutanal => NADPH + 2 H+ + GABA  (cytosol)
   Genes: BARBAKC583_RS01400
   KEGG R01986

14. 4-aminobutanal:NAD+ 1-oxidoreductase, EC 1.2.1.-, 1.2.1.19, 1.2.1.3
   H2O + NAD + 4-Aminobutanal => NADH + 2 H+ + GABA  (cytosol)
   Genes: BARBAKC583_RS01400
   KEGG R02549

Genes: proB, argJ, BARBAKC583_RS06280, argB, BARBAKC583_RS05055, BARBAKC583_RS01400, BARBAKC583_RS01535, argC, argF

Subsystem: Arginine and proline metabolism